De Novo Triacylglycerol Biosynthesis TG(20:0/15:0/18:1(11Z)) (PW135075)

Organism: Mus musculus
Category: Metabolic
Propagated by homology from PW019766

Summary:
A triglyceride (TG, triacylglycerol, TAG, or triacylglyceride) is an ester derived from glycerol and three fatty acids. Triglycerides are the main constituents of body fat in humans and other animals, as well as vegetable fat. They are also present in the blood to enable the bidirectional transference of adipose fat and blood glucose from the liver, and are a major component of human skin oils. (Wikipedia) De novo biosynthesis of triglycerides is also known as the phosphatidic acid pathway, and it is mainly associated with the liver and adipose tissue. All membrane-localized enzymes are coloured dark green in the image. First, dihydroxyacetone phosphate (or glycerone phosphate) from glycolysis is used by the cytosolic enzyme glycerol-3-phosphate dehydrogenase [NAD(+)] to synthesize sn-glycerol 3-phosphate. Second, the mitochondrial outer membrane enzyme glycerol-3-phosphate acyltransferase esterifies an acyl-group to the sn-1 position of sn-glycerol 3-phosphate to form 1-acyl-sn-glycerol 3-phosphate (lysophosphatidic acid or LPA). The next three steps are localized to the endoplasmic reticulum membrane. The enzyme 1-acyl-sn-glycerol-3-phosphate acyltransferase converts LPA into phosphatidic acid (1,2-diacyl-sn-glycerol 3-phosphate) by esterifying an acyl-group to the sn-2 position of the glycerol backbone. Next, magnesium-dependent phosphatidate phosphatase catalyzes the conversion of phosphatidic acid into diacylglycerol. Last, the enzyme diacylglycerol O-acyltransferase synthesizes triacylglycerol from diacylglycerol and a fatty acyl-CoA.

Reactions among these elements:
1. Dihydroxyacetone phosphate + NADH => Glycerol 3-phosphate + NAD; catalyst: Glycerol-3-phosphate dehydrogenase [NAD(+)], cytoplasmic (Gpd1)
2. Eicosanoyl-CoA + Glycerol 3-phosphate => Coenzyme A + LysoPA(20:0/0:0); catalyst: Glycerol-3-phosphate acyltransferase (Gpam)
3. LysoPA(20:0/0:0) + Pentadecanoyl-CoA => Coenzyme A + PA(20:0/15:0); catalyst: 1-Acyl-sn-glycerol-3-phosphate acyltransferase (Agpat2)
4. PA(20:0/15:0) + Water => DG(20:0/15:0/0:0) + Phosphate; catalyst: Phosphatidate phosphatase (Lpin1)
5. DG(20:0/15:0/0:0) + cis-Vaccenoyl-CoA => TG(20:0/15:0/18:1(11Z)) + Coenzyme A; catalyst: Diacylglycerol O-acyltransferase

Proteins:
Glycerol-3-phosphate dehydrogenase [NAD(+)], cytoplasmic (Gpd1, P13707)

Metabolites:
cis-Vaccenoyl-CoA; Coenzyme A; DG(20:0/15:0/0:0); Dihydroxyacetone phosphate; Eicosanoyl-CoA; Glycerol 3-phosphate; Hydrogen Ion; LysoPA(20:0/0:0); NAD; NADH; PA(20:0/15:0); Pentadecanoyl-CoA; Phosphate; TG(20:0/15:0/18:1(11Z)); Water